# Degradation of aromatic compounds - Mucilaginibacter jinjuensis
KEGG pathway mjj01220
Organism: Mucilaginibacter jinjuensis (Prokaryotes > Bacteria > Bacteroidota > Mucilaginibacter)
Derived from the reference map by orthology, which does not show that the pathway is active here.
Class: Pathway map

Microorganisms are known to be capable of degrading diverse chemical substances including man-made chemicals in the environment that are mostly aromatic compounds. This diagram illustrates combination patterns of reaction modules for biodegradation of aromatic compounds, consisting of three main types of ring dihydroxylation modules, followed by meta- or ortho-cleavage modules, together with an optional preprocessing module for converting methyl group to carboxyl group on the aromatic ring.

Reactions:
- Catechol => 2-Hydroxymuconate semialdehyde. Catechol + Oxygen <=> 2-Hydroxymuconate semialdehyde (R00816, EC 1.13.11.2). Catalysed by catechol 2,3-dioxygenase: PQO05_08275.
- 4-Methylcatechol => 2-Hydroxy-5-methyl-cis,cis-muconic semialdehyde. 4-Methylcatechol + Oxygen <=> 2-Hydroxy-5-methyl-cis,cis-muconic semialdehyde (R05295, EC 1.13.11.2). Catalysed by catechol 2,3-dioxygenase: PQO05_08275.
- 2-Carboxy-2,5-dihydro-5-oxofuran-2-acetate => 2-Oxo-2,3-dihydrofuran-5-acetate. 2-Carboxy-2,5-dihydro-5-oxofuran-2-acetate <=> 2-Oxo-2,3-dihydrofuran-5-acetate + CO2 (R03470, EC 4.1.1.44). Catalysed by 4-carboxymuconolactone decarboxylase: PQO05_09185.
- 2,3-Dihydroxytoluene => 2-Hydroxy-6-keto-2,4-heptadienoate. 2,3-Dihydroxytoluene + Oxygen <=> 2-Hydroxy-6-keto-2,4-heptadienoate (R04089, EC 1.13.11.2). Catalysed by catechol 2,3-dioxygenase: PQO05_08275.
- Phenol => 4-Hydroxybenzoate. 4-Hydroxybenzoate <=> Phenol + CO2 (R01238, EC 4.1.1.61). Catalysed by flavin prenyltransferase: PQO05_13805.
- 3-Vinylcatechol => 2-Hydroxy-6-oxoocta-2,4,7-trienoate. 3-Vinylcatechol + Oxygen <=> 2-Hydroxy-6-oxoocta-2,4,7-trienoate (R05404, EC 1.13.11.2). Catalysed by catechol 2,3-dioxygenase: PQO05_08275.
- 1-Hydroxymethylnaphthalene => 1-Naphthaldehyde. 1-Hydroxymethylnaphthalene + NAD+ <=> 1-Naphthaldehyde + NADH + H+ (R06917, EC 1.1.1.1). Catalysed by S-(hydroxymethyl)glutathione dehydrogenase / alcohol dehydrogenase: PQO05_04830, PQO05_17455.
- (2-Naphthyl)methanol => 2-Naphthaldehyde. (2-Naphthyl)methanol + NAD+ <=> 2-Naphthaldehyde + NADH + H+ (R06927, EC 1.1.1.1). Catalysed by S-(hydroxymethyl)glutathione dehydrogenase / alcohol dehydrogenase: PQO05_04830, PQO05_17455.
